FNED7-bin-7 (celawson87/reverseEcology): Methane metabolism
Organism: an organism or community that the file does not name
3 reactions and 3 genes.
The model file names no subsystems; reactions are grouped by the subsystem or pathway that their identifiers have in BiGG, VMH, KEGG or MetaCyc, so a group may be only a fragment of its pathway.

1. ATP:D-fructose-6-phosphate 1-phosphotransferase (rxn00545_c), EC 2.7.1.11
   ATP + D-fructose-6-phosphate ⇌ ADP + H+ + D-fructose-1,6-bisphosphate  (cytosol)
   Genes: FNED7-bin-7_CDS_472

2. D-Fructose-1,6-bisphosphate 1-phosphohydrolase (rxn00549_c), EC 3.1.3.11
   H2O + D-fructose-1,6-bisphosphate → Phosphate + D-fructose-6-phosphate  (cytosol)
   Genes: FNED7-bin-7_CDS_737

3. D fructose 1 6 bisphosphate D glyceraldehyde 3 phosphate lyase glycerone phosphate forming (rxn00786_c), EC 4.1.2.13
   D-fructose-1,6-bisphosphate ⇌ Glycerone-phosphate + Glyceraldehyde3-phosphate  (cytosol)
   Genes: FNED7-bin-7_CDS_661

Genes: FNED7-bin-7_CDS_472, FNED7-bin-7_CDS_737, FNED7-bin-7_CDS_661